Pathway: Biosynthesis of various antibiotics - Ralstonia solanacearum Po82
KEGG pathway rsn00998
Organism: Ralstonia solanacearum Po82 (Prokaryotes > Bacteria > Betaproteobacteria > Ralstonia)
The steps and any description are KEGG's general ones. This genome's genes are matched to them by orthology.
Class: Metabolism > Biosynthesis of other secondary metabolites

Reactions:
* Anthraniloyl-CoA => 2-Methylquinolin-4-ol. Anthraniloyl-CoA + 2 Malonyl-CoA <=> 2-Methylquinolin-4-ol + 3 CO2 + 3 CoA (R12049, EC 2.3.1.-). Catalysed by acyl carrier protein: RSPO_c02964, acpP (RSPO_c02313).
* O-Phospho-L-serine => N-[(2S)-2-Amino-2-carboxyethyl]-L-glutamate. O-Phospho-L-serine + L-Glutamate <=> N-[(2S)-2-Amino-2-carboxyethyl]-L-glutamate + Orthophosphate (R11705, EC 2.5.1.140). Catalysed by N-(2-amino-2-carboxyethyl)-L-glutamate synthase: cysM (RSPO_m01411).
* N-[(2S)-2-Amino-2-carboxyethyl]-L-glutamate => L-2,3-Diaminopropanoate. N-[(2S)-2-Amino-2-carboxyethyl]-L-glutamate + NAD+ + H2O <=> 2-Oxoglutarate + L-2,3-Diaminopropanoate + NADH + H+ (R11655, EC 1.5.1.51). Catalysed by N-[(2S)-2-amino-2-carboxyethyl]-L-glutamate dehydrogenase: RSPO_m01410.
